Methanospirillum_hungatei_JF-1 (thepanlab/ProStoichiometric): Galactose metabolism
Organism: Methanospirillum hungatei
3 reactions and 1 gene.
The model file names no subsystems; reactions are grouped by the subsystem or pathway that their identifiers have in BiGG, VMH, KEGG or MetaCyc, so a group may be only a fragment of its pathway.

1. Galactose-6-phosphate isomerase
   D-Galactose 6-phosphate <=> D-Tagatose 6-phosphate  (cytosol)

2. CT6PT
   CTP + D-Tagatose 6-phosphate => CDP + H+ + D-Tagatose 1,6-biphosphate  (cytosol)
   Genes: WP_011447602.1

3. UT6PT
   D-Tagatose 6-phosphate + UTP => H+ + D-Tagatose 1,6-biphosphate + UDP  (cytosol)
   Genes: WP_011447602.1